Transport reactions in Homo sapiens (part 11 of 21)
Subsystem of blankName (saracardoso/Metabolic_Models), a genome-scale metabolic model of Homo sapiens. It holds 4034 reactions and 586 genes.

reaction | equation | compartment | EC | gene rule | PMID
MAR06360 | guanosine [extracellular] + 2 Na+ [extracellular] -> guanosine [cytosol] + 2 Na+ [cytosol] | several | - | SLC28A3 | 12856181 Closed in the default model.
Guanosine Transport in via Proton Symport Reversible | guanosine [extracellular] + H+ [extracellular] -> guanosine [cytosol] + H+ [cytosol] | several | - | SLC28A3 | - Closed in the default model.
MAR05043 | Pi [cytosol] + H+ [inner mitochondria] -> H+ [mitochondria] + Pi [mitochondria] | several | - | SLC25A3 | 14598172, 18406340, 2670944, 8132483
MAR05222 | mitoApo-[ACP] [cytosol] -> mitoApo-[ACP] [mitochondria] | several | - | - | - Closed in the default model.
MAR05225 | STAR [mitochondria] -> STAR [cytosol] | several | - | - | - Closed in the default model.
MAR05224 | STAR [cytosol] -> STAR [lysosome] | several | - | - | - Closed in the default model.
MAR05304 | dTMP [cytosol] -> dTMP [mitochondria] | several | - | - | 17124168 Closed in the default model.
MAR05361 | propanoyl-CoA [cytosol] -> propanoyl-CoA [mitochondria] | several | - | - | - Closed in the default model.
MAR06328 | ADP [cytosol] + ATP [mitochondria] <-> ADP [mitochondria] + ATP [cytosol] | several | - | SLC25A5 or SLC25A4 or SLC25A6 | 1459, 18406340, 8132483, 14598172
MAR06338 | ATP [mitochondria] + dATP [cytosol] -> ATP [cytosol] + dATP [mitochondria] | several | - | SLC25A19 | 14598172
MAR06339 | ATP [mitochondria] + dGTP [cytosol] -> ATP [cytosol] + dGTP [mitochondria] | several | - | SLC25A19 | 14598172
MAR06340 | ATP [mitochondria] + dUTP [cytosol] -> ATP [cytosol] + dUTP [mitochondria] | several | - | SLC25A19 | 14598172
MAR06341 | ADP [mitochondria] + dATP [cytosol] -> ADP [cytosol] + dATP [mitochondria] | several | - | SLC25A19 | 14598172
MAR06342 | ADP [mitochondria] + dGTP [cytosol] -> ADP [cytosol] + dGTP [mitochondria] | several | - | SLC25A19 | 14598172
MAR06343 | ADP [mitochondria] + dUTP [cytosol] -> ADP [cytosol] + dUTP [mitochondria] | several | - | SLC25A19 | 14598172
MAR06438 | 3-carboxy-alpha-chromanol [cytosol] <-> 3-carboxy-alpha-chromanol [mitochondria] | several | - | - | -
MAR06454 | gamma-carboxyethyl-hydroxychroman [mitochondria] -> gamma-carboxyethyl-hydroxychroman [cytosol] | several | - | - | -
MAR06469 | 13-carboxy-gamma-tocopherol [cytosol] -> 13-carboxy-gamma-tocopherol [mitochondria] | several | - | - | -
MAR06513 | FAD [mitochondria] + FADH2 [cytosol] -> FAD [cytosol] + FADH2 [mitochondria] | several | - | - | - Closed in the default model.
MAR06517 | hydrogen-cyanide [cytosol] -> hydrogen-cyanide [mitochondria] | several | - | - | - Closed in the default model.
MAR06890 | 4-hydroxybenzoate [cytosol] <-> 4-hydroxybenzoate [mitochondria] | several | - | - | -
MAR06902 | all-trans-decaprenyl-diphosphate [cytosol] <-> all-trans-decaprenyl-diphosphate [mitochondria] | several | - | - | -
MAR07638 | H+ [cytosol] -> H+ [mitochondria] | several | - | SLC25A14 or UCP1 or SLC25A27 or UCP3 or UCP2 | -
MAR07708 | glyoxalate [cytosol] -> glyoxalate [mitochondria] | several | - | - | - Closed in the default model.
MAR07757 | succinyl-CoA [cytosol] + H+ [inner mitochondria] -> H+ [mitochondria] + succinyl-CoA [mitochondria] | several | - | DBI | -
MAR07769 | SAH [cytosol] + SAM [mitochondria] <-> SAH [mitochondria] + SAM [cytosol] | several | - | SLC25A26 | 14674884
MAR07833 | ATP [mitochondria] + dTTP [cytosol] -> ATP [cytosol] + dTTP [mitochondria] | several | - | SLC25A19 | -
MAR07834 | ADP [mitochondria] + dTTP [cytosol] -> ADP [cytosol] + dTTP [mitochondria] | several | - | SLC25A19 | -
MAR07845 | ADP [mitochondria] + dCTP [cytosol] -> ADP [cytosol] + dCTP [mitochondria] | several | - | SLC25A19 | -
MAR07846 | ATP [mitochondria] + dCTP [cytosol] -> ATP [cytosol] + dCTP [mitochondria] | several | - | SLC25A19 | -
MAR07914 | 10-formyl-THF-glu(5) [mitochondria] -> 10-formyl-THF-glu(5) [cytosol] | several | - | - | - Closed in the default model.
MAR07915 | 10-formyl-THF-glu(5) [cytosol] -> 10-formyl-THF-glu(5) [lysosome] | several | - | - | - Closed in the default model.
MAR07917 | 10-formyl-THF-glu(6) [mitochondria] -> 10-formyl-THF-glu(6) [cytosol] | several | - | - | - Closed in the default model.
MAR07918 | 10-formyl-THF-glu(6) [cytosol] -> 10-formyl-THF-glu(6) [lysosome] | several | - | - | - Closed in the default model.
MAR07923 | 10-formyl-THF-glu(7) [mitochondria] -> 10-formyl-THF-glu(7) [cytosol] | several | - | - | -
MAR07924 | 10-formyl-THF-glu(7) [cytosol] -> 10-formyl-THF-glu(7) [lysosome] | several | - | - | -
MAR07995 | vitamin D2 [cytosol] <-> vitamin D2 [mitochondria] | several | - | - | -
MAR07998 | 25-hydroxyvitamin D2 [cytosol] <-> 25-hydroxyvitamin D2 [mitochondria] | several | - | - | -
MAR08000 | (24R)-24,25-dihydroxycalciol [mitochondria] -> (24R)-24,25-dihydroxycalciol [cytosol] | several | - | - | - Closed in the default model.
MAR08007 | (24R)-24,25-dihydroxycalciol [cytosol] -> (24R)-24,25-dihydroxycalciol [extracellular] | several | - | - | - Closed in the default model.
MAR08001 | 24R,25-dihyoxyvitamin D2 [mitochondria] -> 24R,25-dihyoxyvitamin D2 [cytosol] | several | - | - | - Closed in the default model.
MAR08002 | 24R,25-dihyoxyvitamin D2 [cytosol] -> 24R,25-dihyoxyvitamin D2 [extracellular] | several | - | - | - Closed in the default model.
MAR08009 | calcidiol [cytosol] <-> calcidiol [mitochondria] | several | - | - | -
MAR08089 | L-3-amino-isobutanoate [mitochondria] -> L-3-amino-isobutanoate [cytosol] | several | - | ABAT | -
MAR08090 | L-3-amino-isobutanoate [cytosol] -> L-3-amino-isobutanoate [extracellular] | several | - | - | - Closed in the default model.
3-Amino-Isobutyrate Transport, Sodium Symport | L-3-amino-isobutanoate [extracellular] + 2 Na+ [extracellular] <-> L-3-amino-isobutanoate [cytosol] + 2 Na+ [cytosol] | several | - | - | 21501141, 15058382, 18195088
3-Amino-Isobutyrate Transport, Proton Symport | H+ [extracellular] + L-3-amino-isobutanoate [extracellular] -> H+ [cytosol] + L-3-amino-isobutanoate [cytosol] | several | - | - | 21501141, 15058382, 18195088 Closed in the default model.
MAR08120 | pentaglutamyl-folate(THF) [mitochondria] -> pentaglutamyl-folate(THF) [cytosol] | several | - | - | - Closed in the default model.
MAR08119 | pentaglutamyl-folate(THF) [cytosol] -> pentaglutamyl-folate(THF) [lysosome] | several | - | - | - Closed in the default model.
MAR08122 | hexaglutamyl-folate(DHF) [mitochondria] -> hexaglutamyl-folate(DHF) [cytosol] | several | - | - | - Closed in the default model.
MAR08121 | hexaglutamyl-folate(DHF) [cytosol] -> hexaglutamyl-folate(DHF) [lysosome] | several | - | - | - Closed in the default model.
MAR08124 | hexaglutamyl-folate(THF) [mitochondria] -> hexaglutamyl-folate(THF) [cytosol] | several | - | - | - Closed in the default model.
MAR08123 | hexaglutamyl-folate(THF) [cytosol] -> hexaglutamyl-folate(THF) [lysosome] | several | - | - | - Closed in the default model.
MAR08126 | heptaglutamyl-folate(DHF) [mitochondria] -> heptaglutamyl-folate(DHF) [cytosol] | several | - | - | -
MAR08125 | heptaglutamyl-folate(DHF) [cytosol] -> heptaglutamyl-folate(DHF) [lysosome] | several | - | - | -
MAR08128 | heptaglutamyl-folate(THF) [mitochondria] -> heptaglutamyl-folate(THF) [cytosol] | several | - | - | -
MAR08127 | heptaglutamyl-folate(THF) [cytosol] -> heptaglutamyl-folate(THF) [lysosome] | several | - | - | -
MAR08356 | acetaldehyde [cytosol] -> acetaldehyde [mitochondria] | several | - | - | - Closed in the default model.
MAR08411 | O2- [cytosol] -> O2- [mitochondria] | several | - | - | - Closed in the default model.
MAR08505 | lactaldehyde [cytosol] -> lactaldehyde [mitochondria] | several | - | - | - Closed in the default model.
MAR08510 | (R)-S-lactoylglutathione [cytosol] <-> (R)-S-lactoylglutathione [mitochondria] | several | - | - | -
MAR08562 | indole-3-acetaldehyde [cytosol] -> indole-3-acetaldehyde [mitochondria] | several | - | - | - Closed in the default model.
MAR08614 | cob(II)alamin [cytosol] -> cob(II)alamin [mitochondria] | several | - | MMAA | -
MAR08627 | N-acetyl-L-aspartate [mitochondria] -> N-acetyl-L-aspartate [cytosol] | several | - | - | - Closed in the default model.
Transport of N-Acetyl-L-Aspartate | 3 Na+ [cytosol] + N-acetyl-L-aspartate [cytosol] -> 3 Na+ [extracellular] + N-acetyl-L-aspartate [extracellular] | several | - | - | 15836629 Closed in the default model.
MAR08680 | corticosterone [cytosol] -> corticosterone [mitochondria] | several | - | - | - Closed in the default model.
MAR08776 | hydroxypyruvate [cytosol] -> hydroxypyruvate [mitochondria] | several | - | - | - Closed in the default model.
MAR08848 | thiocyanate [mitochondria] -> thiocyanate [cytosol] | several | - | - | - Closed in the default model.
MAR06514 | thiocyanate [cytosol] <-> thiocyanate [extracellular] | several | - | - | -
MAR09174 | itaconate [cytosol] -> itaconate [mitochondria] | several | - | - | - Closed in the default model.
MAR09194 | agmatine [cytosol] -> agmatine [mitochondria] | several | - | - | - Closed in the default model.
MAR09675 | glycolate [mitochondria] <-> glycolate [cytosol] | several | - | - | -
MAR07705 | glycolate [cytosol] -> glycolate [peroxisome] | several | - | - | - Closed in the default model.
Diffusion of Glycolate | glycolate [cytosol] <-> glycolate [extracellular] | several | - | - | -
MAR09676 | indoleacetate [mitochondria] -> indoleacetate [cytosol] | several | - | - | - Closed in the default model.
Transport of Indole-3-Acetate | indoleacetate [cytosol] <-> indoleacetate [extracellular] | several | - | - | -
MAR09677 | L-1-pyrroline-3-hydroxy-5-carboxylate [mitochondria] -> L-1-pyrroline-3-hydroxy-5-carboxylate [cytosol] | several | - | - | - Closed in the default model.
MAR01135 | 20-COOH-LTB4 [cytosol] -> 20-COOH-LTB4 [peroxisome] | several | - | - | - Closed in the default model.
MAR01144 | 5-oxo-6-trans-LTB4 [cytosol] <-> 5-oxo-6-trans-LTB4 [peroxisome] | several | - | - | -
MAR01172 | 3-oxo-10(R)-hydroxy-octadeca-(6E,8E,12Z)-trienoate [cytosol] <-> 3-oxo-10(R)-hydroxy-octadeca-(6E,8E,12Z)-trienoate [peroxisome] | several | - | - | -
MAR01188 | 5-oxo-(6E)-12-epi-LTB4 [cytosol] <-> 5-oxo-(6E)-12-epi-LTB4 [peroxisome] | several | - | - | -
MAR01214 | 3-oxo-10(S)-hydroxy-octadeca-(6E,8E,12Z)-trienoate [cytosol] <-> 3-oxo-10(S)-hydroxy-octadeca-(6E,8E,12Z)-trienoate [peroxisome] | several | - | - | -
MAR01242 | 20-COOH-10,11-dihydro-LTB4 [cytosol] <-> 20-COOH-10,11-dihydro-LTB4 [peroxisome] | several | - | - | -
MAR01268 | 10,11-dihydro-LTB4-CoA [cytosol] -> 10,11-dihydro-LTB4-CoA [peroxisome] | several | - | - | - Closed in the default model.
MAR01283 | 10,11-dihydro-12-epi-LTB4 [cytosol] <-> 10,11-dihydro-12-epi-LTB4 [peroxisome] | several | - | - | -
MAR01443 | (R)-mevalonate [cytosol] <-> (R)-mevalonate [peroxisome] | several | - | SLC16A1 | 17180682
MAR02067 | estrone-2,3-quinone [cytosol] -> estrone-2,3-quinone [peroxisome] | several | - | - | - Closed in the default model.
MAR02082 | estrone-3,4-quinone [cytosol] -> estrone-3,4-quinone [peroxisome] | several | - | - | - Closed in the default model.
MAR02093 | 17beta-estradiol-3,4-quinone [cytosol] -> 17beta-estradiol-3,4-quinone [peroxisome] | several | - | - | - Closed in the default model.
MAR02104 | 17beta-estradiol-2,3-quinone [cytosol] -> 17beta-estradiol-2,3-quinone [peroxisome] | several | - | - | - Closed in the default model.
MAR02407 | (6Z,9Z,12Z,15Z,18Z)-tetracosapentaenoyl-CoA [cytosol] <-> (6Z,9Z,12Z,15Z,18Z)-tetracosapentaenoyl-CoA [peroxisome] | several | - | ABCD1 | -
MAR02509 | (6Z,9Z,12Z,15Z,18Z,21Z)-tetracosahexaenoyl-CoA [cytosol] <-> (6Z,9Z,12Z,15Z,18Z,21Z)-tetracosahexaenoyl-CoA [peroxisome] | several | - | ABCD1 | -
MAR02547 | 5-oxo-EPE [cytosol] <-> 5-oxo-EPE [peroxisome] | several | - | - | -
MAR03008 | ATP [cytosol] + H2O [cytosol] + propanoyl-CoA [cytosol] -> ADP [cytosol] + H+ [cytosol] + Pi [cytosol] + propanoyl-CoA [peroxisome] | several | - | IDH3G or PDZD4 or ABCD1 or SLC6A8 or PNCK or DUSP9 or SSR4 or SRPK3 or BCAP31 or PLXNB3 or L1CAM | 18619829 Closed in the default model.
MAR05362 | propanoyl-CoA [cytosol] <-> propanoyl-CoA [peroxisome] | several | - | - | -
MAR03017 | (13Z)-eicosenoyl-CoA [cytosol] + ATP [cytosol] + H2O [cytosol] -> (13Z)-eicosenoyl-CoA [peroxisome] + ADP [cytosol] + H+ [cytosol] + Pi [cytosol] | several | - | IDH3G or PDZD4 or ABCD1 or SLC6A8 or PNCK or DUSP9 or SSR4 or SRPK3 or BCAP31 or PLXNB3 or L1CAM | 18619829
MAR03018 | tricosanoyl-CoA [cytosol] -> tricosanoyl-CoA [peroxisome] | several | - | ABCD1 | - Closed in the default model.
MAR03020 | (15Z)-tetracosenoyl-CoA [cytosol] -> (15Z)-tetracosenoyl-CoA [peroxisome] | several | - | ABCD1 | - Closed in the default model.
MAR03021 | 12,15,18,21-tetracosatetraenoyl-CoA [cytosol] -> 12,15,18,21-tetracosatetraenoyl-CoA [peroxisome] | several | - | ABCD1 | - Closed in the default model.
MAR03022 | hexacosanoyl-CoA [cytosol] <-> hexacosanoyl-CoA [peroxisome] | several | - | ABCD1 | 18757502
MAR03023 | hexacosenoyl-CoA [cytosol] -> hexacosenoyl-CoA [peroxisome] | several | - | ABCD1 | -
MAR03024 | (9Z,12Z,15Z,18Z,21Z)-tetracosapentaenoyl-CoA [cytosol] -> (9Z,12Z,15Z,18Z,21Z)-tetracosapentaenoyl-CoA [peroxisome] | several | - | ABCD1 | - Closed in the default model.
MAR03025 | (9Z,12Z,15Z,18Z)-tetracosatetraenoyl-CoA [cytosol] -> (9Z,12Z,15Z,18Z)-tetracosatetraenoyl-CoA [peroxisome] | several | - | ABCD1 | - Closed in the default model.
MAR03473 | AMP [peroxisome] + ATP [cytosol] -> AMP [cytosol] + ATP [peroxisome] | several | - | SLC25A17 | 16756494, 9874197, 12445829, 14598172, 18406340, 9759482
MAR03947 | H2O2 [cytosol] -> H2O2 [peroxisome] | several | - | - | - Closed in the default model.
MAR03948 | isopentenyl-pPP [cytosol] <-> isopentenyl-pPP [peroxisome] | several | - | - | -
MAR04469 | hydroxypyruvate [cytosol] -> hydroxypyruvate [peroxisome] | several | - | - | - Closed in the default model.
MAR04890 | H2O [cytosol] -> H2O [peroxisome] | several | - | - | 3888072, 4684694 Closed in the default model.
MAR04900 | O2 [cytosol] <-> O2 [peroxisome] | several | - | - | -
MAR04908 | ADP [cytosol] + ATP [peroxisome] <-> ADP [peroxisome] + ATP [cytosol] | several | - | NME1-NME2 or NME3 or NME4 or NME5 or NME7 or AK9 or NME6 or NME1 or NME2 | 1459, 18406340, 8132483, 14598172
MAR04915 | CoA [cytosol] <-> CoA [peroxisome] | several | - | - | 14598172
MAR04924 | CO2 [cytosol] <-> CO2 [peroxisome] | several | - | - | 3888072, 911815
MAR04945 | formyl-CoA [cytosol] <-> formyl-CoA [peroxisome] | several | - | - | 11300510, 16171773, 18288723, 3768436, 911815
MAR05344 | H+ [cytosol] + Pi [cytosol] -> H+ [peroxisome] + Pi [peroxisome] | several | - | - | 8691743 Closed in the default model.
MAR05346 | PPi [cytosol] <-> PPi [peroxisome] | several | - | - | 3031070, 6253473
MAR05453 | Na+ [cytosol] -> Na+ [peroxisome] | several | - | - | - Closed in the default model.
MAR07590 | acylglycerone-phosphate [cytosol] <-> acylglycerone-phosphate [peroxisome] | several | - | - | -
MAR07596 | alkyl-glycerone-3-phosphate [cytosol] <-> alkyl-glycerone-3-phosphate [peroxisome] | several | - | - | -
MAR07707 | glyoxalate [cytosol] <-> glyoxalate [peroxisome] | several | - | - | -
MAR07771 | NAD+ [peroxisome] -> NAD+ [cytosol] | several | - | - | - Closed in the default model.
MAR07775 | NADH [cytosol] -> NADH [peroxisome] | several | - | - | - Closed in the default model.
MAR07777 | NADP+ [peroxisome] -> NADP+ [cytosol] | several | - | - | -
MAR07779 | NADPH [cytosol] -> NADPH [peroxisome] | several | - | - | -
MAR07782 | ADP [cytosol] -> ADP [peroxisome] | several | - | - | - Closed in the default model.
MAR07783 | AMP [cytosol] -> AMP [peroxisome] | several | - | - | - Closed in the default model.
MAR07785 | ATP [cytosol] -> ATP [peroxisome] | several | - | - | - Closed in the default model.
MAR07788 | FADH2 [cytosol] -> FADH2 [peroxisome] | several | - | - | - Closed in the default model.
MAR07790 | FAD [cytosol] -> FAD [peroxisome] | several | - | - | - Closed in the default model.
MAR08020 | 1-piperideine-6-carboxylate [cytosol] -> 1-piperideine-6-carboxylate [peroxisome] | several | - | - | - Closed in the default model.
MAR08359 | acetaldehyde [cytosol] -> acetaldehyde [peroxisome] | several | - | - | - Closed in the default model.
MAR08414 | O2- [cytosol] <-> O2- [peroxisome] | several | - | - | -
MAR08754 | hypoxanthine [cytosol] -> hypoxanthine [peroxisome] | several | - | - | - Closed in the default model.
MAR08756 | ethanol [cytosol] -> ethanol [peroxisome] | several | - | - | - Closed in the default model.
MAR08860 | urate [peroxisome] -> urate [cytosol] | several | - | - | - Closed in the default model.
MAR08926 | NH3 [cytosol] <-> NH3 [peroxisome] | several | - | - | -
MAR09181 | D-arginine [cytosol] <-> D-arginine [peroxisome] | several | - | - | -
MAR09679 | acetate [peroxisome] -> acetate [cytosol] | several | - | - | - Closed in the default model.
MAR09680 | OAA [peroxisome] <-> OAA [cytosol] | several | - | - | -
Transport of Oxaloacetate, Proton Symport | H+ [cytosol] + OAA [cytosol] -> H+ [extracellular] + OAA [extracellular] | several | - | - | 10722937 Closed in the default model.
MAR01090 | acetyl-CoA [cytosol] <-> acetyl-CoA [nucleus] | several | - | - | -
MAR01095 | H+ [cytosol] <-> H+ [nucleus] | several | - | - | -
MAR04274 | deamido-NAD [cytosol] <-> deamido-NAD [nucleus] | several | - | - | -
MAR04277 | NH3 [cytosol] <-> NH3 [nucleus] | several | - | - | -
MAR04535 | CMP-N-acetylneuraminate [cytosol] <-> CMP-N-acetylneuraminate [nucleus] | several | - | SLC35A1 | -
MAR04893 | H2O [cytosol] <-> H2O [nucleus] | several | - | - | -
MAR04904 | O2 [cytosol] <-> O2 [nucleus] | several | - | - | -
MAR04916 | CoA [cytosol] <-> CoA [nucleus] | several | - | - | 14598172
MAR05422 | PPi [cytosol] <-> PPi [nucleus] | several | - | - | -
MAR05423 | CTP [cytosol] <-> CTP [nucleus] | several | - | - | -
MAR06617 | thioredoxin [cytosol] <-> thioredoxin [nucleus] | several | - | - | -
MAR06619 | oxidized thioredoxin [cytosol] <-> oxidized thioredoxin [nucleus] | several | - | - | -
MAR07653 | 5-pp-inspP5 [cytosol] -> 5-pp-inspP5 [nucleus] | several | - | - | - Closed in the default model.
MAR07664 | biocytin [cytosol] <-> biocytin [nucleus] | several | - | - | -
MAR07712 | AMP [cytosol] <-> AMP [nucleus] | several | - | - | -
MAR07763 | H2O2 [cytosol] <-> H2O2 [nucleus] | several | - | - | -
MAR07764 | Pi [cytosol] <-> Pi [nucleus] | several | - | - | -
MAR07765 | SAM [cytosol] <-> SAM [nucleus] | several | - | - | -
MAR07767 | SAH [cytosol] <-> SAH [nucleus] | several | - | - | -
MAR07773 | NAD+ [cytosol] <-> NAD+ [nucleus] | several | - | - | -
MAR07786 | ATP [cytosol] <-> ATP [nucleus] | several | - | - | -
MAR07792 | GTP [cytosol] <-> GTP [nucleus] | several | - | - | -
MAR07795 | ITP [cytosol] -> ITP [nucleus] | several | - | - | - Closed in the default model.
MAR07796 | UTP [cytosol] <-> UTP [nucleus] | several | - | (NUP160 and NUP133 and NUP37 and NUP98 and NUP107 and NUP43 and NUP85) or NUP50 or NUP188 or NUP93 or NUP88 or NUP155 or NUP153 or NUP214 or NUP210 or NUP42 or NUP54 or NUP58 or NUP210L or RANBP2 or NUP205 or NUP35 or NUP62CL or NUP62 or LENG9 | -
MAR07855 | dITP [cytosol] -> dITP [nucleus] | several | - | - | - Closed in the default model.
MAR07857 | dTTP [cytosol] -> dTTP [nucleus] | several | - | - | - Closed in the default model.
MAR07860 | dCTP [cytosol] <-> dCTP [nucleus] | several | - | - | -
MAR07877 | dIDP [cytosol] -> dIDP [nucleus] | several | - | - | - Closed in the default model.
MAR08028 | [protein]-N6,N6,N6-trimethyl-L-lysine [nucleus] -> [protein]-N6,N6,N6-trimethyl-L-lysine [endoplasmic reticulum] | several | - | - | -
MAR08082 | cGMP [cytosol] -> cGMP [nucleus] | several | - | - | - Closed in the default model.
MAR08412 | O2- [cytosol] <-> O2- [nucleus] | several | - | - | -
MAR08639 | DNA [cytosol] <-> DNA [nucleus] | several | - | NUP160 and TPR and NDC1 and NUP133 and NUP37 and SEH1L and NUP50 and AAAS and NUP188 and RAE1 and NUP93 and NUP88 and NUP98 and NUP107 and NUP155 and GLE1 and NUP43 and NUP153 and NUP85 and NUP214 and NUP210 and NUP42 and NUP54 and NUP58 and RANBP2 and AHCTF1 and NUP205 and SEC13 and DDX19B and NUP35 and POM121 and NUP62 | -
MAR08789 | nicotinamide D-ribonucleotide [cytosol] -> nicotinamide D-ribonucleotide [nucleus] | several | - | - | - Closed in the default model.
MAR08837 | phosphatidylinositol-4,5-bisphosphate [cytosol] -> phosphatidylinositol-4,5-bisphosphate [nucleus] | several | - | - | - Closed in the default model.
MAR08838 | 1-phosphatidyl-1D-myo-inositol-4-phosphate [cytosol] -> 1-phosphatidyl-1D-myo-inositol-4-phosphate [nucleus] | several | - | - | - Closed in the default model.
MAR08839 | 1D-myo-inositol-1,3,4,5,6-pentakisphosphate [cytosol] -> 1D-myo-inositol-1,3,4,5,6-pentakisphosphate [nucleus] | several | - | - | - Closed in the default model.
MAR08840 | 1D-myo-inositol-1,3,4,6-tetrakisphosphate [cytosol] -> 1D-myo-inositol-1,3,4,6-tetrakisphosphate [nucleus] | several | - | - | - Closed in the default model.
MAR08841 | 1D-myo-inositol-1,4-bisphosphate [cytosol] -> 1D-myo-inositol-1,4-bisphosphate [nucleus] | several | - | - | - Closed in the default model.
MAR08842 | inositol-1-phosphate [cytosol] -> inositol-1-phosphate [nucleus] | several | - | - | - Closed in the default model.
MAR08843 | myo-inositol-hexakisphosphate [cytosol] -> myo-inositol-hexakisphosphate [nucleus] | several | - | - | - Closed in the default model.
MAR08844 | 1D-myo-inositol-bisdiphosphate-tetrakisphosphate [cytosol] -> 1D-myo-inositol-bisdiphosphate-tetrakisphosphate [nucleus] | several | - | - | - Closed in the default model.
MAR08845 | triphosphate [cytosol] <-> triphosphate [nucleus] | several | - | - | -
MAR08909 | IDP [cytosol] -> IDP [nucleus] | several | - | - | - Closed in the default model.
MAR09673 | tetrahydrobiopterin [nucleus] <-> tetrahydrobiopterin [cytosol] | several | - | - | -
Transport of 5,6,7,8-Tetrahydrobiopterin | tetrahydrobiopterin [cytosol] <-> tetrahydrobiopterin [extracellular] | several | - | - | 24870542
MAR09674 | 1,2-diacylglycerol-LD-TAG pool [nucleus] -> 1,2-diacylglycerol-LD-TAG pool [cytosol] | several | - | - | - Closed in the default model.
Diacylglycerol Transport | 1,2-diacylglycerol-LD-TAG pool [extracellular] <-> 1,2-diacylglycerol-LD-TAG pool [cytosol] | several | 2.7.1.107 | - | -
MAR00791 | D-galactosyl-N-acylsphingosine [cytosol] -> D-galactosyl-N-acylsphingosine [lysosome] | several | - | - | - Closed in the default model.
MAR00796 | SM pool [cytosol] <-> SM pool [lysosome] | several | - | - | -
MAR05249 | SM pool [lysosome] -> SM pool [endoplasmic reticulum] | several | - | - | - Closed in the default model.
MAR00798 | sphingosine [cytosol] <-> sphingosine [lysosome] | several | - | - | -
MAR00802 | globotriaosylceramide [cytosol] <-> globotriaosylceramide [lysosome] | several | - | - | -
MAR00831 | GM1 [cytosol] -> GM1 [lysosome] | several | - | - | - Closed in the default model.
MAR00913 | psychosine [cytosol] -> psychosine [lysosome] | several | - | - | - Closed in the default model.
MAR00929 | PAPS [cytosol] -> PAPS [lysosome] | several | - | - | - Closed in the default model.
MAR02087 | 4-hydroxy-17beta-estradiol [cytosol] -> 4-hydroxy-17beta-estradiol [lysosome] | several | - | - | - Closed in the default model.
MAR02090 | 17beta-estradiol-3,4-semiquinone [cytosol] -> 17beta-estradiol-3,4-semiquinone [lysosome] | several | - | - | - Closed in the default model.
MAR02101 | 17beta-estradiol-2,3-semiquinone [cytosol] -> 17beta-estradiol-2,3-semiquinone [lysosome] | several | - | - | - Closed in the default model.
MAR03987 | chitobiose [extracellular] -> chitobiose [lysosome] | several | - | - | 17267599
MAR04887 | H2O [cytosol] -> H2O [lysosome] | several | - | - | 3888072, 4684694
MAR04907 | ADP [lysosome] + ATP [cytosol] -> ADP [cytosol] + ATP [lysosome] | several | - | NME1-NME2 or NME3 or NME4 or NME5 or NME7 or AK9 or NME6 or NME1 or NME2 | 1459, 18406340, 8132483, 14598172
MAR04962 | N-acetylglucosamine [lysosome] -> N-acetylglucosamine [cytosol] | several | - | - | 3988731, 6706970, 7050120
MAR04960 | N-acetylglucosamine [cytosol] -> N-acetylglucosamine [endoplasmic reticulum] | several | - | - | 3988731, 6706970, 7050120 Closed in the default model.
MAR05047 | Pi [lysosome] -> Pi [cytosol] | several | - | SLC25A19 | 8691743
MAR05048 | arginine [lysosome] -> arginine [cytosol] | several | - | SLC36A1 | 17466261, 7718542, 10049700, 10072483, 10391915, 10574970, 11004451, 11311135, 11389679, 11557028, 11564694, 11742812, 11827462, 12117417, 12824232, 14574404, 14770310, 7690540, 9751058, 9759917, 12883891, 16288981, 1904693, 4424190, 6432599, 9868191, 15465786, 16082501
MAR05049 | asparagine [lysosome] -> asparagine [cytosol] | several | - | SLC36A1 | 11452978
MAR05050 | aspartate [lysosome] -> aspartate [cytosol] | several | - | SLC36A1 | -
MAR05051 | cysteine [lysosome] -> cysteine [cytosol] | several | - | SLC36A1 | 911815
MAR05052 | glutamine [lysosome] -> glutamine [cytosol] | several | - | SLC36A1 | 11311135, 11742806, 15280038, 16785209, 9829974
MAR05053 | glycine [lysosome] -> glycine [cytosol] | several | - | SLC36A1 | 16171773, 911815 Closed in the default model.
MAR05054 | histidine [lysosome] -> histidine [cytosol] | several | - | SLC36A1 | 14770310, 11004451, 15465786, 16082501, 17466261, 7718542, 10049700, 10072483, 10391915, 10574970, 11311135, 11389679, 11557028, 11564694, 11742812, 11827462, 12117417, 12824232, 14574404, 7690540, 9751058, 9759917, 12883891, 16288981, 1904693, 4424190, 6432599, 9868191 Closed in the default model.
MAR05055 | leucine [lysosome] -> leucine [cytosol] | several | - | SLC36A1 | 911815, 12930836, 16288981
MAR05056 | lysine [lysosome] -> lysine [cytosol] | several | - | SLC36A1 | 17466261, 7718542, 10049700, 10072483, 10391915, 10574970, 11004451, 11311135, 11389679, 11557028, 11564694, 11742812, 11827462, 12117417, 12824232, 14574404, 14770310, 7690540, 9751058, 9759917, 12883891, 16288981, 1904693, 4424190, 6432599, 9868191, 15465786, 16082501
MAR05057 | methionine [lysosome] -> methionine [cytosol] | several | - | SLC36A1 | 12930836, 16288981, 911815, 10049700, 10574970, 11389679, 11557028, 11564694, 12824232, 14574404
MAR05058 | phenylalanine [lysosome] -> phenylalanine [cytosol] | several | - | SLC36A1 | 10049700, 10574970, 11389679, 11557028, 11564694, 12824232, 14574404
MAR05059 | proline [lysosome] -> proline [cytosol] | several | - | SLC36A1 | 11004451, 911815 Closed in the default model.
MAR05060 | serine [lysosome] -> serine [cytosol] | several | - | SLC36A1 | 11004451, 911815
MAR05061 | tryptophan [lysosome] -> tryptophan [cytosol] | several | - | SLC36A1 | -
MAR05062 | tyrosine [lysosome] -> tyrosine [cytosol] | several | - | OCA2 or SLC36A1 | 12930836, 16288981, 911815, 10049700, 10574970, 11389679, 11557028, 11564694, 12824232, 14574404
MAR05063 | valine [lysosome] -> valine [cytosol] | several | - | SLC36A1 | -
MAR05064 | alanine [lysosome] -> alanine [cytosol] | several | - | SLC36A1 | 4684694, 911815 Closed in the default model.
MAR05065 | isoleucine [lysosome] -> isoleucine [cytosol] | several | - | SLC36A1 | 11004451, 11078698, 11311135, 11742806, 16785209, 911815
MAR05066 | threonine [lysosome] -> threonine [cytosol] | several | - | SLC36A1 | 911815
MAR05067 | glutamate [lysosome] -> glutamate [cytosol] | several | - | SLC36A1 | -
MAR05226 | GM2A [cytosol] -> GM2A [lysosome] | several | - | - | - Closed in the default model.
MAR05228 | apocytochrome-C [cytosol] -> apocytochrome-C [lysosome] | several | - | - | - Closed in the default model.
MAR05230 | LPL [cytosol] -> LPL [lysosome] | several | - | - | - Closed in the default model.
MAR07199 | [protein]-L-serine [cytosol] -> [protein]-L-serine [lysosome] | several | - | - | - Closed in the default model.
MAR07198 | [protein]-L-serine [lysosome] <-> [protein]-L-serine [endoplasmic reticulum] | several | - | - | -
MAR07432 | [protein]-L-serine [Golgi apparatus] <-> [protein]-L-serine [lysosome] | several | - | - | -
MAR07252 | D-xylose [lysosome] -> D-xylose [cytosol] | several | - | - | -
MAR08867 | D-xylose [cytosol] <-> D-xylose [extracellular] | several | - | SLC2A3 | -
MAR07283 | [protein]-L-asparagine [cytosol] <-> [protein]-L-asparagine [lysosome] | several | - | - | -
MAR07284 | [protein]-L-asparagine [lysosome] <-> [protein]-L-asparagine [endoplasmic reticulum] | several | - | - | -
MAR07430 | mannose [lysosome] -> mannose [cytosol] | several | - | - | -
MAR04973 | mannose [cytosol] <-> mannose [extracellular] | several | - | SLC2A3 or SLC2A1 or SLC2A2 | 12750891
MAR04975 | mannose [extracellular] + Na+ [extracellular] -> mannose [cytosol] + Na+ [cytosol] | several | - | SLC5A9 | - Closed in the default model.
MAR07470 | UDP-N-acetyl-D-galactosamine [cytosol] <-> UDP-N-acetyl-D-galactosamine [lysosome] | several | - | - | -
MAR07711 | AMP [cytosol] -> AMP [lysosome] | several | - | - | - Closed in the default model.
MAR07720 | CMP [cytosol] -> CMP [lysosome] | several | - | - | - Closed in the default model.
MAR07724 | dTMP [cytosol] -> dTMP [lysosome] | several | - | - | - Closed in the default model.
MAR07730 | CoA [cytosol] <-> CoA [lysosome] | several | - | - | -
MAR07732 | dephospho-CoA [cytosol] <-> dephospho-CoA [lysosome] | several | - | - | -
MAR07762 | H2O2 [cytosol] -> H2O2 [lysosome] | several | - | - | - Closed in the default model.
MAR07799 | ATP [cytosol] + 3 H+ [cytosol] + H2O [cytosol] -> ADP [cytosol] + 4 H+ [lysosome] + Pi [cytosol] | several | - | ATP6V0A1 or ATP6V1H or ATP6AP1 or ATP6V0A4 or TCIRG1 or ATP6V0B or ATP6V0D2 or ATP6V0D1 or ATP6V0A2 or ATP6V0C | - Closed in the default model.
MAR07907 | de-Fuc form of PA6 [extracellular] -> de-Fuc form of PA6 [lysosome] | several | - | - | -
MAR07927 | 10-formyl-THF [cytosol] <-> 10-formyl-THF [lysosome] | several | - | - | -
MAR08118 | pentaglutamyl-folate(DHF) [cytosol] -> pentaglutamyl-folate(DHF) [lysosome] | several | - | - | - Closed in the default model.
MAR08131 | dihydrofolate [cytosol] <-> dihydrofolate [lysosome] | several | - | - | -
MAR08196 | beta-GalNAc-globoside [cytosol] -> beta-GalNAc-globoside [lysosome] | several | - | - | - Closed in the default model.
MAR08200 | alpha-GalNAc-globoside [cytosol] <-> alpha-GalNAc-globoside [lysosome] | several | - | - | -
MAR08203 | globoside [cytosol] -> globoside [lysosome] | several | - | - | - Closed in the default model.
MAR08208 | sulfatide galactocerebroside [cytosol] -> sulfatide galactocerebroside [lysosome] | several | - | - | - Closed in the default model.
MAR08216 | digalactosylceramide [cytosol] -> digalactosylceramide [lysosome] | several | - | - | - Closed in the default model.
MAR08370 | N-acetylgalactosamine [lysosome] -> N-acetylgalactosamine [cytosol] | several | - | - | -
MAR08193 | N-acetylgalactosamine [cytosol] -> N-acetylgalactosamine [Golgi apparatus] | several | - | - | - Closed in the default model.
N-Acetylgalactosamine Export | N-acetylgalactosamine [cytosol] -> N-acetylgalactosamine [extracellular] | several | - | - | 25901891
MAR08588 | maltose [cytosol] -> maltose [lysosome] | several | - | - | - Closed in the default model.
MAR08590 | maltotriose [cytosol] <-> maltotriose [lysosome] | several | - | - | -
MAR08753 | methanol [cytosol] -> methanol [lysosome] | several | - | - | - Closed in the default model.
MAR08765 | galactose [lysosome] -> galactose [cytosol] | several | - | - | -
MAR04858 | galactose [cytosol] -> galactose [extracellular] | several | - | SLC2A3 or SLC2A1 or SLC2A8 or SLC2A2 or SLC2A10 | 11780753, 11882499, 12750891, 16669350, 1701966, 3399500 Closed in the default model.
MAR08876 | galactose [extracellular] + Na+ [extracellular] -> galactose [cytosol] + Na+ [cytosol] | several | - | SLC5A9 | - Closed in the default model.
D-Galactose Transport via Proton Symport | galactose [extracellular] + 2 H+ [extracellular] <-> galactose [cytosol] + 2 H+ [cytosol] | several | 2.4.1.92 | SLC5A1 | 11024018, 11034615, 12748858, 2490366, 8063771
MAR08877 | galactose [extracellular] + 2 Na+ [extracellular] -> galactose [cytosol] + 2 Na+ [cytosol] | several | - | SLC5A1 | - Closed in the default model.
Transport of D-Galactose from Extracellular Space to Cytosol of Mucosal Cells in Small Intestine | ATP [cytosol] + galactose [extracellular] + H2O [cytosol] + 2 Na+ [extracellular] -> ADP [cytosol] + galactose [cytosol] + H+ [cytosol] + 2 Na+ [cytosol] + Pi [cytosol] | several | - | SLC5A1 | 20522896, 14642859 Closed in the default model.
MAR08858 | UDP [cytosol] <-> UDP [lysosome] | several | - | - | -
MAR08875 | 6-deoxy-L-galactose [lysosome] -> 6-deoxy-L-galactose [cytosol] | several | - | - | -
MAR08885 | glucose [lysosome] -> glucose [cytosol] | several | - | - | -
MAR05029 | glucose [cytosol] -> glucose [extracellular] | several | - | SLC2A3 or SLC2A9 or SLC2A1 or SLC2A11 or SLC2A8 or SLC5A2 or SLC2A5 or SLC2A12 or SLC2A6 or SLC2A2 or SLC2A14 or SLC2A4 or SLC2A7 or SLC2A10 | 11780753, 11780754, 11882499, 16314530, 16669350, 9770484 Closed in the default model.
MAR05450 | glucose [extracellular] + Na+ [extracellular] -> glucose [cytosol] + Na+ [cytosol] | several | - | SLC5A9 or SLC5A2 or SLC5A12 or SLC5A10 or SLC5A11 | 12748858 Closed in the default model.
MAR07675 | glucose [cytosol] <-> glucose [Golgi apparatus] | several | - | SLC2A1 | -
MAR05027 | glucose [cytosol] <-> glucose [endoplasmic reticulum] | several | - | SLC2A1 | 11780753, 11780754, 11882499, 16314530, 16669350, 9770484
Glucose Transport via Membrane Vesicle | glucose [endoplasmic reticulum] -> glucose [extracellular] | several | 3.2.1.31 | - | 11882499 Closed in the default model.
MAR08884 | glucose [extracellular] + 2 Na+ [extracellular] -> glucose [cytosol] + 2 Na+ [cytosol] | several | - | SLC5A1 | - Closed in the default model.
Transport of D-Glucose  via Proton Symport | glucose [extracellular] + 2 H+ [extracellular] <-> glucose [cytosol] + 2 H+ [cytosol] | several | 3.2.1.50 | SLC5A1 | 11024018, 11034615, 12748858, 2490366, 8063771
Transport of D-Glucose from Extracellular Space to Cytosol of Mucosal Cells in Small Intestine | ATP [cytosol] + glucose [extracellular] + H2O [cytosol] + 2 Na+ [extracellular] -> ADP [cytosol] + glucose [cytosol] + H+ [cytosol] + 2 Na+ [cytosol] + Pi [cytosol] | several | - | SLC5A1 | 20522896, 14642859 Closed in the default model.
MAR08908 | H+ [cytosol] + L-iduronic acid [cytosol] <-> H+ [lysosome] + L-iduronic acid [lysosome] | several | - | SLC17A5 | -
MAR09672 | fatty acid pool [lysosome] -> fatty acid pool [cytosol] | several | - | - | -
MAR08720 | fatty acid pool [cytosol] -> fatty acid pool [extracellular] | several | - | - | - Closed in the default model.
fatty acid pool transport (Cytosol to Peroxisome) | fatty acid pool [cytosol] <-> fatty acid pool [peroxisome] | several | - | - | -
MAR00612 | CDP-diacylglycerol-LD-PI pool [lysosome] -> CDP-diacylglycerol-LD-PI pool [endoplasmic reticulum] | several | - | - | -
MAR04961 | N-acetylglucosamine [lysosome] -> N-acetylglucosamine [endoplasmic reticulum] | several | - | - | 3988731, 6706970, 7050120 Closed in the default model.
MAR05250 | PI pool [lysosome] -> PI pool [endoplasmic reticulum] | several | - | - | - Closed in the default model.
MAR00467 | PI pool [cytosol] <-> PI pool [endoplasmic reticulum] | several | - | - | -
MAR05251 | PC-LD pool [lysosome] -> PC-LD pool [endoplasmic reticulum] | several | - | - | -
MAR00461 | PC-LD pool [cytosol] <-> PC-LD pool [endoplasmic reticulum] | several | - | PCTP | -
MAR05252 | PE-LD pool [lysosome] -> PE-LD pool [endoplasmic reticulum] | several | - | - | -
Transport of Lysophosphatidylethanolamine | 2 PE-LD pool [cytosol] <-> 2 PE-LD pool [endoplasmic reticulum] | several | - | FABP1 | 9555061, 18511927, 9054409, 9082452, 19019918
MAR05253 | PS-LD pool [lysosome] -> PS-LD pool [endoplasmic reticulum] | several | - | - | - Closed in the default model.
MAR05255 | 2-lysolecithin pool [lysosome] -> 2-lysolecithin pool [endoplasmic reticulum] | several | - | - | -
MAR00462 | 2-lysolecithin pool [cytosol] <-> 2-lysolecithin pool [endoplasmic reticulum] | several | - | - | -
MAR09738 | (10Z)-heptadecenoic acid [lysosome] -> (10Z)-heptadecenoic acid [cytosol] | several | - | - | -
MAR09739 | (11Z,14Z)-eicosadienoic acid [lysosome] -> (11Z,14Z)-eicosadienoic acid [cytosol] | several | - | - | -
MAR09740 | (11Z,14Z,17Z)-eicosatrienoic acid [lysosome] -> (11Z,14Z,17Z)-eicosatrienoic acid [cytosol] | several | - | - | -
MAR09741 | (13Z)-eicosenoic acid [lysosome] -> (13Z)-eicosenoic acid [cytosol] | several | - | - | -
MAR09742 | (13Z)-octadecenoic acid [lysosome] -> (13Z)-octadecenoic acid [cytosol] | several | - | - | -
MAR09743 | (13Z,16Z)-docosadienoic acid [lysosome] -> (13Z,16Z)-docosadienoic acid [cytosol] | several | - | - | -
MAR09744 | (4Z,7Z,10Z,13Z,16Z)-DPA [lysosome] -> (4Z,7Z,10Z,13Z,16Z)-DPA [cytosol] | several | - | - | -
MAR09745 | (6Z,9Z)-octadecadienoic acid [lysosome] -> (6Z,9Z)-octadecadienoic acid [cytosol] | several | - | - | -
MAR09746 | (6Z,9Z,12Z,15Z,18Z)-TPA [lysosome] -> (6Z,9Z,12Z,15Z,18Z)-TPA [cytosol] | several | - | - | -
MAR09747 | (6Z,9Z,12Z,15Z,18Z,21Z)-THA [lysosome] -> (6Z,9Z,12Z,15Z,18Z,21Z)-THA [cytosol] | several | - | - | -
MAR09748 | (7Z)-octadecenoic acid [lysosome] -> (7Z)-octadecenoic acid [cytosol] | several | - | - | -
MAR09749 | (7Z)-tetradecenoic acid [lysosome] -> (7Z)-tetradecenoic acid [cytosol] | several | - | - | -
MAR09750 | (9E)-tetradecenoic acid [lysosome] -> (9E)-tetradecenoic acid [cytosol] | several | - | - | -
MAR09751 | (9Z,12Z,15Z,18Z)-TTA [lysosome] -> (9Z,12Z,15Z,18Z)-TTA [cytosol] | several | - | - | -
MAR09752 | (9Z,12Z,15Z,18Z,21Z)-TPA [lysosome] -> (9Z,12Z,15Z,18Z,21Z)-TPA [cytosol] | several | - | - | -
MAR09753 | 10,13,16,19-docosatetraenoic acid [lysosome] -> 10,13,16,19-docosatetraenoic acid [cytosol] | several | - | - | -
MAR09754 | 10,13,16-docosatriynoic acid [lysosome] -> 10,13,16-docosatriynoic acid [cytosol] | several | - | - | -
MAR09755 | 12,15,18,21-tetracosatetraenoic acid [lysosome] -> 12,15,18,21-tetracosatetraenoic acid [cytosol] | several | - | - | -